Organism: Homo sapiens
Category: Metabolic

Reactions and transport
1. NADH + Dihydroxyacetone phosphate + Hydrogen Ion => NAD + Glycerol 3-phosphate; catalysed by Glycerol-3-phosphate dehydrogenase [NAD(+)], cytoplasmic (GPD1)
2. Glycerol 3-phosphate + Adrenoyl-CoA => Coenzyme A + LPA(22:4(7Z,10Z,13Z,16Z)/0:0); catalysed by Glycerol-3-phosphate acyltransferase 1, mitochondrial (GPAM)
3. LPA(22:4(7Z,10Z,13Z,16Z)/0:0) + Eicosatetraenoyl-CoA => Coenzyme A + PA(22:4(7Z,10Z,13Z,16Z)/20:4(8Z,11Z,14Z,17Z)); catalysed by 1-acyl-sn-glycerol-3-phosphate acyltransferase alpha (AGPAT1)
4. Water + PA(22:4(7Z,10Z,13Z,16Z)/20:4(8Z,11Z,14Z,17Z)) => DG(22:4(7Z,10Z,13Z,16Z)/20:4(8Z,11Z,14Z,17Z)/0:0) + Phosphate; catalysed by Phosphatidate phosphatase LPIN1 (LPIN1)
5. Eicosapentaenoyl-CoA + DG(22:4(7Z,10Z,13Z,16Z)/20:4(8Z,11Z,14Z,17Z)/0:0) => Coenzyme A + TG(22:4(7Z,10Z,13Z,16Z)/20:4(8Z,11Z,14Z,17Z)/20:5(5Z,8Z,11Z,14Z,17Z)); catalysed by Diacylglycerol O-acyltransferase 1 (DGAT1)

Linked pathways
Glycolysis via Dihydroxyacetone phosphate

Proteins
Glycerol-3-phosphate acyltransferase 1, mitochondrial (GPAM, Q9HCL2); Glycerol-3-phosphate dehydrogenase [NAD(+)], cytoplasmic (GPD1, P21695); 1-acyl-sn-glycerol-3-phosphate acyltransferase alpha (AGPAT1, Q99943); Diacylglycerol O-acyltransferase 1 (DGAT1, O75907); Phosphatidate phosphatase LPIN1 (LPIN1, Q14693)

Metabolites
Adrenoyl-CoA; Coenzyme A; DG(22:4(7Z,10Z,13Z,16Z)/20:4(8Z,11Z,14Z,17Z)/0:0); Dihydroxyacetone phosphate; Eicosapentaenoyl-CoA; Eicosatetraenoyl-CoA; Glycerol 3-phosphate; Hydrogen Ion; LPA(22:4(7Z,10Z,13Z,16Z)/0:0); NAD; NADH; PA(22:4(7Z,10Z,13Z,16Z)/20:4(8Z,11Z,14Z,17Z)); Phosphate; TG(22:4(7Z,10Z,13Z,16Z)/20:4(8Z,11Z,14Z,17Z)/20:5(5Z,8Z,11Z,14Z,17Z)); Water

Summary
A triglyceride (TG, triacylglycerol, TAG, or triacylglyceride) is an ester derived from glycerol and three fatty acids. Triglycerides are the main constituents of body fat in humans and other animals, as well as vegetable fat. They are also present in the blood to enable the bidirectional transference of adipose fat and blood glucose from the liver, and are a major component of human skin oils. (Wikipedia) De novo biosynthesis of triglycerides is also known as the phosphatidic acid pathway, and it is mainly associated with the liver and adipose tissue. All membrane-localized enzymes are coloured dark green in the image. First, dihydroxyacetone phosphate (or glycerone phosphate) from glycolysis is used by the cytosolic enzyme glycerol-3-phosphate dehydrogenase [NAD(+)] to synthesize sn-glycerol 3-phosphate. Second, the mitochondrial outer membrane enzyme glycerol-3-phosphate acyltransferase esterifies an acyl-group to the sn-1 position of sn-glycerol 3-phosphate to form 1-acyl-sn-glycerol 3-phosphate (lysophosphatidic acid or LPA). The next three steps are localized to the endoplasmic reticulum membrane. The enzyme 1-acyl-sn-glycerol-3-phosphate acyltransferase converts LPA into phosphatidic acid (1,2-diacyl-sn-glycerol 3-phosphate) by esterifying an acyl-group to the sn-2 position of the glycerol backbone. Next, magnesium-dependent phosphatidate phosphatase catalyzes the conversion of phosphatidic acid into diacylglycerol. Last, the enzyme diacylglycerol O-acyltransferase synthesizes triacylglycerol from diacylglycerol and a fatty acyl-CoA.

References
PMID 18238778, PMID 21873652, PMID 16214399, PMID 8944226, PMID 24549054, PMID 7772607, PMID 14702039, PMID 17974005

Pathway: De Novo Triacylglycerol Biosynthesis TG(22:4(7Z,10Z,13Z,16Z)/20:4(8Z,11Z,14Z,17Z)/20:5(5Z,8Z,11Z,14Z,17Z)) (SMP0025409, PW026284)